Cell wall biosynthesis in Enterococcus faecium UAA947
Subsystem of AGORA2 Enterococcus faecium UAA947, a genome-scale metabolic model of Enterococcus faecium UAA947, version 2.01. It holds 57 reactions and 26 genes.

1. CDP-glycerol polyglycerophosphate glycerophosphotransferase (CDPGLYCGPT)
   N-Acetyl-beta-D-mannosaminyl-1,4-N-acetyl-D- glucosaminyldiphosphoundecaprenol + 45 CDPglycerol <=> 45 CMP + 45 proton + Prenol-45n teichoic acid  (cytosol)

2. D-alanine-polyphosphoribitol ligase (ALAPGPL)
   45 D-alanine + 45 ATP + Prenol-45n teichoic acid => 45 AMP + 45 Water + 45 Diphosphate + Prenol-45n teichoic acid-alanine substituted  (cytosol)
   Genes: U9E_RS11490 and U9E_RS11485 and (U9E_RS11495 or U9E_RS11500) and U9E_RS11480

3. Teichoic acid D-alanine substituted export (TECAAE)
   Peptidoglycan polymer (n-1 subunits) + Prenol-45n teichoic acid-alanine substituted <=> glycerol teichoic acid (n=45), linked, D-ala substituted + Undecaprenyl phosphate  (cytosol)
   Genes: (U9E_RS10775 or U9E_RS14520) and U9E_RS10780

4. UDP-N-acetylglucosamine:undecaprenylphosphate N-acetylglucosamine -1-phosphate transferase (ACGAMT), EC 2.7.8.33
   UDP-N-acetyl-alpha-D-glucosamine(2-) + Undecaprenyl phosphate => UMP + Undecaprenyl diphospho N-acetyl-glucosamine  (cytosol)
   Genes: U9E_RS10830

5. Minor teichoic acid synthesis (n=30) (TECA4S)
   Water + 30 UDP-N-acetyl-D-galactosamine(2-) + 30 UDPglucose <=> minor teichoic acid (acetylgalactosamine glucose phosphate, n=30) + 30 UDP + 30 UMP  (cytosol)

6. phospho-N-acetylmuramoyl-pentapeptide-transferase (gamma-glutamate) (PAPPT2), EC 2.7.8.13
   UDP-N-acetylmuramoyl-L-alanyl-gamma-D-glutamyl-L-lysyl-D-alanyl-D-alanine + Undecaprenyl phosphate => Undecaprenyl-diphospho-N-acetylmuramoyl-L-alanyl-gamma-D-glutamyl-L-lysyl-D-alanyl-D-alanine + UMP  (cytosol)
   Genes: U9E_RS11290

7. UDP-N-acetylglucosamine-N-acetylmuramyl-(pentapeptide)pyrophosphoryl-undecaprenol N-acetylglucosamine transferase (UAGPT2), EC 2.4.1.227
   Undecaprenyl-diphospho-N-acetylmuramoyl-L-alanyl-gamma-D-glutamyl-L-lysyl-D-alanyl-D-alanine + UDP-N-acetyl-alpha-D-glucosamine(2-) => proton + Undecaprenyl-diphospho-N-acetylmuramoyl-(N-acetylglucosamine)-L-alanyl-gamma-D-glutamyl-L-lysyl-D-alanyl-D-alanine + UDP  (cytosol)
   Genes: U9E_RS11280

8. glutamine synthetase (uaaGgla) (GLNSP2), EC 6.3.1.2
   ATP + Ammonium + Undecaprenyl-diphospho-N-acetylmuramoyl-(N-acetylglucosamine)-L-alanyl-gamma-D-glutamyl-L-lysyl-D-alanyl-D-alanine => ADP + proton + hydrogenphosphate + Undecaprenyl-diphospho-N-acetylmuramoyl-(N-acetylglucosamine)-L-alanyl-D-isoglutaminyl-L-lysyl-D-alanyl-D-alanine  (cytosol)
   Genes: U9E_RS11665

9. phospho-N-acetylmuramoyl-pentapeptide-transferase (meso-2,6-diaminopimelate) (PAPPT3), EC 2.7.8.13
   Undecaprenyl phosphate + UDP-N-acetylmuramoyl-L-alanyl-D-glutamyl-meso-2,6-diaminopimeloyl-D-alanyl-D-alanine => Undecaprenyl-diphospho-N-acetylmuramoyl-L-alanyl-D-glutamyl-meso-2,6-diaminopimeloyl-D-alanyl-D-alanine + UMP  (cytosol)
   Genes: U9E_RS11290

10. UDP-N-acetylglucosamine-N-acetylmuramyl-(pentapeptide)pyrophosphoryl-undecaprenol N-acetylglucosamine transferase (UAGPT3), EC 2.4.1.227
   UDP-N-acetyl-alpha-D-glucosamine(2-) + Undecaprenyl-diphospho-N-acetylmuramoyl-L-alanyl-D-glutamyl-meso-2,6-diaminopimeloyl-D-alanyl-D-alanine => proton + Undecaprenyl-diphospho-N-acetylmuramoyl-(N-acetylglucosamine)-L-ala-D-glu-meso-2,6-diaminopimeloyl-D-ala-D-ala + UDP  (cytosol)
   Genes: U9E_RS11280

11. glutamine synthetase (uaagmda) (GLNSP3), EC 6.3.1.2
   ATP + Ammonium + Undecaprenyl-diphospho-N-acetylmuramoyl-(N-acetylglucosamine)-L-ala-D-glu-meso-2,6-diaminopimeloyl-D-ala-D-ala => ADP + proton + hydrogenphosphate + Undecaprenyl-diphospho-N-acetylmuramoyl-(N-acetylglucosamine)-L-alanyl-D-glutaminyl-meso-2,6-diaminopimeloyl-D-alanyl-D-alanine  (cytosol)
   Genes: U9E_RS11665

12. Peptidoglycan subunit synthesis (PEPGLY)
   Peptidoglycan polymer (n-1 subunits) + proton + Undecaprenyl-diphospho-N-acetylmuramoyl-(N-acetylglucosamine)-L-ala-D-glu-meso-2,6-diaminopimeloyl-D-ala-D-ala => Peptidoglycan polymer (n subunits) + Carbon dioxide + Undecaprenyl diphosphate  (cytosol)
   Genes: U9E_RS15370 or U9E_RS06000 or U9E_RS08200

13. undecaprenyl-diphosphatase (UDCPDP), EC 3.6.1.27
   Water + Undecaprenyl diphosphate => proton + hydrogenphosphate + Undecaprenyl phosphate  (cytosol)
   Genes: U9E_RS06345

14. Teichoic acid glucose substituted export (TECAGE)
   Peptidoglycan polymer (n-1 subunits) + Prenol-45n teichoic acid-glucose substituted <=> glycerol teichoic acid (n=45), linked, glucose substituted + Undecaprenyl phosphate  (cytosol)
   Genes: (U9E_RS14520 or U9E_RS10775) and U9E_RS10780

15. Teichoic acid unsubstituted export (TECAUE)
   Peptidoglycan polymer (n-1 subunits) + Prenol-45n teichoic acid <=> glycerol teichoic acid (n=45), linked, unsubstituted + Undecaprenyl phosphate  (cytosol)
   Genes: U9E_RS10780 and (U9E_RS14520 or U9E_RS10775)

16. Polyglycerol-phosphate alpha-glucosyltransferase (PGPGT)
   Prenol-45n teichoic acid + 45 UDPglucose <=> 45 proton + Prenol-45n teichoic acid-glucose substituted + 45 UDP  (cytosol)

17. glucosamine-1-phosphate N-acetyltransferase (G1PACT), EC 2.3.1.157
   Acetyl-CoA + D-Glucosamine 1-phosphate => N-Acetyl-D-glucosamine 1-phosphate + Coenzyme A + proton  (cytosol)
   Genes: 1158541.3.621_5_4.peg

18. glutamine synthetase (uaaAgld) (GLNSP1), EC 6.3.1.2
   ATP + Ammonium + Undecaprenyl-diphospho-N-acetylmuramoyl-(N-acetylglucosamine)-L-alanyl-D-glutamyl-L-lysyl-D-alanyl-D-alanine => ADP + proton + hydrogenphosphate + Undecaprenyl-diphospho-N-acetylmuramoyl-(N-acetylglucosamine)-L-alanyl-D-glutaminyl-L-lysyl-D-alanyl-D-alanine  (cytosol)
   Genes: U9E_RS11665

19. Hexadecanoyl(palmitoyl)-glycerol-3-phosphate O-acyltransferase (HDG3PACT)
   Glycerol 3-phosphate + fa6coa,Iso-C16:0 CoA Isohexadecanoyl-CoA <=> 1-hexadecanoyl-sn-glycerol 3-phosphate + Coenzyme A  (cytosol)
   Genes: U9E_RS06870 and U9E_RS04175

20. isoheptadecanoyl-UDP-glucosyltransferase (monoglucosyl) (IHDUDPMG)
   1,2-Diisoheptadecanoyl-sn-glycerol + UDPglucose <=> proton + Monoglucosyl-1,2 diisoheptadecanoylglycerol + UDP  (cytosol)

21. isoheptadecanoyl-UDP-glucosyltransferase (diglucosyl) (IHDUDPG)
   Monoglucosyl-1,2 diisoheptadecanoylglycerol + UDPglucose <=> Diglucosyl-1,2 diisoheptadecanoylglycerol + proton + UDP  (cytosol)

22. isoheptadecanoyl-lipoteichoic acid synthesis (n=24), linked, unsubstituted (TECA1SI17), EC 2.7.8.12
   24 CDPglycerol + Diglucosyl-1,2 diisoheptadecanoylglycerol <=> 24 CMP + 24 proton + Isoheptadecanoyllipoteichoic acid (n=24), linked, unsubstituted  (cytosol)

23. Isoheptadecanoyl-lipoteichoic acid synthesis n=24 linked glucose substituted (TECA2SI17)
   Isoheptadecanoyllipoteichoic acid (n=24), linked, unsubstituted + 24 UDPglucose <=> 24 proton + Isoheptadecanoyllipoteichoic acid (n=24), linked, glucose substituted + 24 UDP  (cytosol)

24. Isoheptadecanoyl-lipoteichoic acid synthesis n=24 unlinked D-alanine substituted (TECA3SI17)
   24 D-alanine + 24 ATP + Isoheptadecanoyllipoteichoic acid (n=24), linked, unsubstituted => 24 AMP + 24 Water + Isoheptadecanoyllipoteichoic acid (n=24), linked, D-alanine substituted + 24 Diphosphate  (cytosol)
   Genes: U9E_RS11480

25. isoheptadecanoyl-lipoteichoic acid synthesis (n=24), linked, N-acetylglucosamine substituted (TECA5SI17), EC 2.7.8.-
   Isoheptadecanoyllipoteichoic acid (n=24), linked, unsubstituted + 24 UDP-N-acetyl-alpha-D-glucosamine(2-) <=> 24 proton + Isoheptadecanoyllipoteichoic acid (n=24), linked, N-acetyl-D-glucosamine + 24 UDP  (cytosol)
   Genes: U9E_RS10830

26. phosphoglucosamine mutase (PGAMT), EC 5.4.2.10
   D-Glucosamine 1-phosphate <=> D-Glucosamine 6-phosphate  (cytosol)
   Genes: 1158541.3.1571_3.peg or 1158541.3.2133_3.peg

27. Stearoyl-glycerol-3-phosphate O-acyltransferase (SGAT)
   Glycerol 3-phosphate + Stearoyl-CoA (n-C18:0CoA) => 1-octadecanoyl-sn-glycerol 3-phosphate + Coenzyme A  (cytosol)
   Genes: U9E_RS06870 and U9E_RS04175

28. Stearoyl-UDP-glucosyltransferase monoglucosyl (SUDPMGT)
   1,2-Diacyl-sn-glycerol (dioctadecanoyl, n-C18:0) + UDPglucose => proton + Monoglucosyl-1,2 distearoylglycerol + UDP  (cytosol)

29. Stearoyl-UDP-glucosyltransferase diglucosyl (SUDPDGT)
   Monoglucosyl-1,2 distearoylglycerol + UDPglucose => Diglucosyl-1,2 distearoylglycerol + proton + UDP  (cytosol)

30. stearoyl-lipoteichoic acid synthesis (n=24), linked, unsubstituted (TECA1S180), EC 2.7.8.12
   24 CDPglycerol + Diglucosyl-1,2 distearoylglycerol <=> 24 CMP + 24 proton + Stearoyllipoteichoic acid (n=24), linked, unsubstituted  (cytosol)

31. Stearoyl-lipoteichoic acsd synthesis n=24 linked glucose substituted (TECA2S180)
   Stearoyllipoteichoic acid (n=24), linked, unsubstituted + 24 UDPglucose <=> 24 proton + Stearoyllipoteichoic acid (n=24), linked, glucose substituted + 24 UDP  (cytosol)

32. Stearoyl-lipoteichoic acid synthesis n=24 unlinked D-alanine substituted (TECA3S180)
   24 D-alanine + 24 ATP + Stearoyllipoteichoic acid (n=24), linked, unsubstituted => 24 AMP + 24 Water + 24 Diphosphate + Stearoyllipoteichoic acid (n=24), linked, D-alanine substituted  (cytosol)
   Genes: U9E_RS11480

33. stearoyl-lipoteichoic acid synthesis (n=24), linked, N-acetylglucosamine substituted (TECA5S180), EC 2.7.8.-
   Stearoyllipoteichoic acid (n=24), linked, unsubstituted + 24 UDP-N-acetyl-alpha-D-glucosamine(2-) <=> 24 proton + Stearoyllipoteichoic acid (n=24), linked, N-acetyl-D-glucosamine + 24 UDP  (cytosol)
   Genes: U9E_RS10830

34. Tetradecanoyl-CoA(myristoyl)-glycerol-3-phosphate O-acyltransferase (TDG3PACT)
   Glycerol 3-phosphate + Tetradecanoyl-CoA (n-C14:0CoA) <=> 1-tetradecanoyl-sn-glycerol 3-phosphate + Coenzyme A  (cytosol)
   Genes: U9E_RS06870 and U9E_RS04175

35. DTDP-4-Dehydrorhamnose 3, 5-Epimerase (TDPDRE), EC 5.1.3.13
   dTDP-4-dehydro-6-deoxy-alpha-D-glucose(2-) => dTDP-4-dehydro-6-deoxy-L-mannose(2-)  (cytosol)
   Genes: U9E_RS10805

36. anteisoheptadecanoyl-lipoteichoic acid synthesis (n=24), linked, unsubstituted (TECA1SAI17), EC 2.7.8.12
   24 CDPglycerol + Diglucosyl-1,2 dianteisoheptadecanoylglycerol <=> Anteisoheptadecanoyllipoteichoic acid (n=24), linked, unsubstituted + 24 CMP + 24 proton  (cytosol)

37. Anteisoheptadecanoyl-lipoteichoic acid synthesis n=24 linked glucose substituted (TECA2SAI17)
   Anteisoheptadecanoyllipoteichoic acid (n=24), linked, unsubstituted + 24 UDPglucose <=> Anteisoheptadecanoyllipoteichoic acid (n=24), linked, glucose substituted + 24 proton + 24 UDP  (cytosol)

38. Anteisoheptadecanoyl-lipoteichoic acid synthesis n=24 unlinked D-alanine substituted (TECA3SAI17)
   Anteisoheptadecanoyllipoteichoic acid (n=24), linked, unsubstituted + 24 D-alanine + 24 ATP => Anteisoheptadecanoyllipoteichoic acid (n=24), linked, D-alanine substituted + 24 AMP + 24 Water + 24 Diphosphate  (cytosol)
   Genes: U9E_RS11480

39. anteisoheptadecanoyl-lipoteichoic acid synthesis (n=24), linked, N-acetylglucosamine substituted (TECA5SAI17), EC 2.7.8.-
   Anteisoheptadecanoyllipoteichoic acid (n=24), linked, unsubstituted + 24 UDP-N-acetyl-alpha-D-glucosamine(2-) <=> Anteisoheptadecanoyllipoteichoic acid (n=24), linked, N-acetyl-D-glucosamine + 24 proton + 24 UDP  (cytosol)
   Genes: U9E_RS10830

40. Myristoyl-lipoteichoic acid synthesis n=24 unlinked D-alanine substituted (TECA3S140)
   24 D-alanine + 24 ATP + Myristoyllipoteichoic acid (n=24), linked, unsubstituted => 24 AMP + 24 Water + Myristoyllipoteichoic acid (n=24), linked, D-alanine substituted + 24 Diphosphate  (cytosol)
   Genes: U9E_RS11480

41. Palmitoyl-lipoteichoic acid synthesis n=24 unlinked D-alanine substituted (TECA3S160)
   24 D-alanine + 24 ATP + Palmitoyllipoteichoic acid (n=24), linked, unsubstituted => 24 AMP + 24 Water + Palmitoyllipoteichoic acid (n=24), linked, D-alanine substituted + 24 Diphosphate  (cytosol)
   Genes: U9E_RS11480

42. Anteisopentadecanoyl-lipoteichoic acid synthesis n=24 unlinked D-alanine substituted (TECA3SAI15)
   Anteisopentadecanoyllipoteichoic acid (n=24), linked, unsubstituted + 24 D-alanine + 24 ATP => Anteisopentadecanoyllipoteichoic acid (n=24), linked, D-alanine substituted + 24 AMP + 24 Water + 24 Diphosphate  (cytosol)
   Genes: U9E_RS11480

43. Isotetradecanoyl-lipoteichoic acid synthesis n=24 unlinked D-alanine substituted (TECA3SI14)
   24 D-alanine + 24 ATP + Isotetradecanoyllipoteichoic acid (n=24), linked, unsubstituted => 24 AMP + 24 Water + Isotetradecanoyllipoteichoic acid (n=24), linked, D-alanine substituted + 24 Diphosphate  (cytosol)
   Genes: U9E_RS11480

44. Isopentadecanoyl-lipoteichoic acid synthesis n=24 unlinked D-alanine substituted (TECA3SI15)
   24 D-alanine + 24 ATP + Isopentadecanoyllipoteichoic acid (n=24), linked, unsubstituted => 24 AMP + 24 Water + Isopentadecanoyllipoteichoic acid (n=24), linked, D-alanine substituted + 24 Diphosphate  (cytosol)
   Genes: U9E_RS11480

45. Isohexadecanoyl-lipoteichoic acid synthesis n=24 unlinked D-alanine substituted (TECA3SI16)
   24 D-alanine + 24 ATP + Isohexadecanoyllipoteichoic acid (n=24), linked, unsubstituted => 24 AMP + 24 Water + Isohexadecanoyllipoteichoic acid (n=24), linked, D-alanine substituted + 24 Diphosphate  (cytosol)
   Genes: U9E_RS11480

46. myristoyl-lipoteichoic acid synthesis (n=24), linked, N-acetylglucosamine substituted (TECA5S140), EC 2.7.8.-
   Myristoyllipoteichoic acid (n=24), linked, unsubstituted + 24 UDP-N-acetyl-alpha-D-glucosamine(2-) <=> 24 proton + Myristoyllipoteichoic acid (n=24), linked, N-acetyl-D-glucosamine + 24 UDP  (cytosol)
   Genes: U9E_RS10830

47. palmitoyl-lipoteichoic acid synthesis (n=24), linked, N-acetylglucosamine substituted (TECA5S160), EC 2.7.8.-
   Palmitoyllipoteichoic acid (n=24), linked, unsubstituted + 24 UDP-N-acetyl-alpha-D-glucosamine(2-) <=> 24 proton + Palmitoyllipoteichoic acid (n=24), linked, N-acetyl-D-glucosamine + 24 UDP  (cytosol)
   Genes: U9E_RS10830

48. anteisopentadecanoyl-lipoteichoic acid synthesis (n=24), linked, N-acetylglucosamine substituted (TECA5SAI15), EC 2.7.8.-
   Anteisopentadecanoyllipoteichoic acid (n=24), linked, unsubstituted + 24 UDP-N-acetyl-alpha-D-glucosamine(2-) <=> Anteisopentadecanoyllipoteichoic acid (n=24), linked, N-acetyl-D-glucosamine + 24 proton + 24 UDP  (cytosol)
   Genes: U9E_RS10830

49. isotetradecanoyl-lipoteichoic acid synthesis (n=24), linked, N-acetylglucosamine substituted (TECA5SI14), EC 2.7.8.-
   Isotetradecanoyllipoteichoic acid (n=24), linked, unsubstituted + 24 UDP-N-acetyl-alpha-D-glucosamine(2-) <=> 24 proton + Isotetradecanoyllipoteichoic acid (n=24), linked, N-acetyl-D-glucosamine + 24 UDP  (cytosol)
   Genes: U9E_RS10830

50. isopentadecanoyl-lipoteichoic acid synthesis (n=24), linked, N-acetylglucosamine substituted (TECA5SI15), EC 2.7.8.-
   Isopentadecanoyllipoteichoic acid (n=24), linked, unsubstituted + 24 UDP-N-acetyl-alpha-D-glucosamine(2-) <=> 24 proton + Isopentadecanoyllipoteichoic acid (n=24), linked, N-acetyl-D-glucosamine + 24 UDP  (cytosol)
   Genes: U9E_RS10830

51. isohexadecanoyl-lipoteichoic acid synthesis (n=24), linked, N-acetylglucosamine substituted (TECA5SI16), EC 2.7.8.-
   Isohexadecanoyllipoteichoic acid (n=24), linked, unsubstituted + 24 UDP-N-acetyl-alpha-D-glucosamine(2-) <=> 24 proton + Isohexadecanoyllipoteichoic acid (n=24), linked, N-acetyl-D-glucosamine + 24 UDP  (cytosol)
   Genes: U9E_RS10830

52. UDP-N-acetylenolpyruvoylglucosamine reductase (UAPGR), EC 1.1.1.158
   proton + Nicotinamide adenine dinucleotide phosphate - reduced + UDP-N-acetyl-3-O-(1-carboxyvinyl)-D-glucosamine => Nicotinamide adenine dinucleotide phosphate + UDP-N-acetylmuramate  (cytosol)
   Genes: U9E_RS11835

53. UDP-N-acetylmuramoyl-L-alanine synthetase (UAMAS), EC 6.3.2.8
   L-alanine + ATP + UDP-N-acetylmuramate => ADP + proton + hydrogenphosphate + UDP-N-acetylmuramoyl-L-alanine  (cytosol)
   Genes: U9E_RS09400

54. UDP-N-acetylmuramoyl-L-alanyl-D-glutamate synthetase (UAMAGS), EC 6.3.2.9
   ATP + D-Glutamate + UDP-N-acetylmuramoyl-L-alanine => ADP + proton + hydrogenphosphate + UDP-N-acetylmuramoyl-L-alanyl-D-glutamate  (cytosol)
   Genes: U9E_RS11285

55. UDP-N-acetylmuramoyl-L-alanyl-D-glutamyl-meso-2,6-diaminopimelate synthetase (UAAGDS), EC 6.3.2.13
   meso-2,6-Diaminoheptanedioate + ATP + UDP-N-acetylmuramoyl-L-alanyl-D-glutamate => ADP + proton + hydrogenphosphate + UDP-N-acetylmuramoyl-L-alanyl-D-gamma-glutamyl-meso-2,6-diaminopimelate  (cytosol)

56. UDP-N-acetylmuramoyl-L-alanyl-D-glutamyl-meso-2,6-diaminopimeloyl-D-alanyl-D-alanine synthetase (UGMDDS), EC 6.3.2.15
   D-Alanyl-D-alanine + ATP + UDP-N-acetylmuramoyl-L-alanyl-D-gamma-glutamyl-meso-2,6-diaminopimelate => ADP + proton + hydrogenphosphate + UDP-N-acetylmuramoyl-L-alanyl-D-glutamyl-meso-2,6-diaminopimeloyl-D-alanyl-D-alanine  (cytosol)

57. Undecaprenyl diphosphate synthase (UDCPDPS), EC 2.5.1.31
   Farnesyl diphosphate + 8 Isopentenyl diphosphate => 8 Diphosphate + Undecaprenyl diphosphate  (cytosol)
   Genes: U9E_RS10165